metaCycRxns (SysBioChalmers/RAVEN): alginate degradation
Organism: an organism or community that the file does not name
6 reactions.

reaction | equation | compartment | EC | gene rule | PMID
RXN-13034 | CPD-12981 => n CPD-17705 | several | 4.2.2.26 | - | -
RXN-12877 | 4-deoxy-L-erythro-hex-4-enopyranuronate <=> (4S,5S)-4,5-Dihydroxy-2,6-dioxohexanoate | several | - | - | 20685299
2-Dehydro-3-deoxy-D-gluconate:NADP+ 6-oxidoreductase | (4S,5S)-4,5-Dihydroxy-2,6-dioxohexanoate + NADPH + H+ => 2-keto-3-deoxygluconate + NADP | several | 1.1.1.126 | - | -
ATP:2-dehydro-3-deoxy-D-gluconate 6-phosphotransferase | 2-keto-3-deoxygluconate + ATP => 2-Keto-3-deoxy-6-phosphogluconate + ADP + H+ | several | 2.7.1.178, 2.7.1.45 | - | -
alginase | (alginate)n => n CPD-17708 | several | 4.2.2.3 | - | -
L-guluronan lyase | (alginate)n => n CPD-17709 | several | 4.2.2.11 | - | -